Transport, Inner Membrane in an organism or community that the file does not name (part 2 of 2)
Subsystem of iECED1_1282 (pascalaldo/bigg_models_data), a genome-scale metabolic model of an organism or community that the file does not name. It holds 322 reactions and 217 genes.
The model file names no subsystems; reactions are grouped by the subsystem or pathway that their identifiers have in BiGG, VMH, KEGG or MetaCyc, so a group may be only a fragment of its pathway.

165. L-Lyxose transport via proton symport (periplasm) (LYXt2pp)
   H+ [periplasm] + L-Lyxose [periplasm] → H+ [cytosol] + L-Lyxose [cytosol]
   Genes: ECED1_4609

166. D-Malate transport via proton symport (2 H) (periplasm) (MALDt2_2pp)
   2 H+ [periplasm] + D-Malate [periplasm] → 2 H+ [cytosol] + D-Malate [cytosol]
   Genes: ECED1_4206

167. maltohexaose transport via ABC system (periplasm) (MALTHXabcpp)
   ATP [cytosol] + H2O [cytosol] + Maltohexaose [periplasm] → ADP [cytosol] + H+ [cytosol] + Maltohexaose [cytosol] + Phosphate [cytosol]
   Genes: ECED1_4750 and ECED1_4749 and ECED1_4748 and ECED1_4751

168. maltopentaose transport via ABC system (periplasm) (MALTPTabcpp)
   ATP [cytosol] + H2O [cytosol] + Maltopentaose [periplasm] → ADP [cytosol] + H+ [cytosol] + Maltopentaose [cytosol] + Phosphate [cytosol]
   Genes: ECED1_4750 and ECED1_4749 and ECED1_4748 and ECED1_4751

169. Maltotriose transport via ABC system (periplasm) (MALTTRabcpp), EC 3.6.3
   ATP [cytosol] + H2O [cytosol] + Maltotriose [periplasm] → ADP [cytosol] + H+ [cytosol] + Maltotriose [cytosol] + Phosphate [cytosol]
   Genes: ECED1_4750 and ECED1_4749 and ECED1_4748 and ECED1_4751

170. maltotetraose transport via ABC system (periplasm) (MALTTTRabcpp), EC 3.6.3
   ATP [cytosol] + H2O [cytosol] + Maltotetraose [periplasm] → ADP [cytosol] + H+ [cytosol] + Maltotetraose [cytosol] + Phosphate [cytosol]
   Genes: ECED1_4750 and ECED1_4749 and ECED1_4748 and ECED1_4751

171. maltose transport via ABC system (periplasm) (MALTabcpp), EC 3.6.3.19
   ATP [cytosol] + H2O [cytosol] + Maltose [periplasm] → ADP [cytosol] + H+ [cytosol] + Maltose [cytosol] + Phosphate [cytosol]
   Genes: ECED1_4750 and ECED1_4749 and ECED1_4748 and ECED1_4751

172. maltose transport via PEP:Pyr PTS (periplasm) (MALTptspp)
   Maltose [periplasm] + Phosphoenolpyruvate [cytosol] → Maltose 6'-phosphate [cytosol] + Pyruvate [cytosol]
   Genes: ECED1_2861 and ECED1_1821 and ECED1_2859 and ECED1_2860

173. Mannose-6-phosphate transport via phosphate antiport (periplasm) (MAN6Pt6_2pp)
   D-Mannose 6-phosphate [periplasm] + 2 Phosphate [cytosol] → D-Mannose 6-phosphate [cytosol] + 2 Phosphate [periplasm]
   Genes: ECED1_4361

174. D-mannose transport via PEP:Pyr PTS (periplasm) (MANptspp)
   D-Mannose [periplasm] + Phosphoenolpyruvate [cytosol] → D-Mannose 6-phosphate [cytosol] + Pyruvate [cytosol]
   Genes: ECED1_2020 and ECED1_2021 and ECED1_2022 and ECED1_2859 and ECED1_2860

175. melibiose transport in via antiport (periplasm) (MELIBt3ipp)
   H+ [periplasm] + Melibiose [cytosol] → H+ [cytosol] + Melibiose [periplasm]
   Genes: ECED1_1656

176. Methanol reversible transport via diffusion (periplasm) (MEOHtrpp)
   Methanol [periplasm] ⇌ Methanol [cytosol]
   Genes: none (spontaneous)

177. D-methionine transport via ABC system (periplasm) (METDabcpp)
   ATP [cytosol] + H2O [cytosol] + D-Methionine [periplasm] → ADP [cytosol] + H+ [cytosol] + D-Methionine [cytosol] + Phosphate [cytosol]
   Genes: ECED1_0205 and ECED1_0206 and ECED1_0204

178. L-methionine S-oxide transport via ABC system (periplasm) (METSOX1abcpp)
   ATP [cytosol] + H2O [cytosol] + L-Methionine Sulfoxide [periplasm] → ADP [cytosol] + H+ [cytosol] + L-Methionine Sulfoxide [cytosol] + Phosphate [cytosol]

179. L-methionine R-oxide transport via ABC system (periplasm) (METSOX2abcpp)
   ATP [cytosol] + H2O [cytosol] + L-methionine-R-sulfoxide [periplasm] → ADP [cytosol] + H+ [cytosol] + L-methionine-R-sulfoxide [cytosol] + Phosphate [cytosol]

180. L-methionine transport via ABC system (periplasm) (METabcpp)
   ATP [cytosol] + H2O [cytosol] + L-Methionine [periplasm] → ADP [cytosol] + H+ [cytosol] + L-Methionine [cytosol] + Phosphate [cytosol]
   Genes: ECED1_0205 and ECED1_0206 and ECED1_0204

181. mannitol transport via PEP:Pyr PTS (periplasm) (MNLptspp)
   D-Mannitol [periplasm] + Phosphoenolpyruvate [cytosol] → D-Mannitol 1-phosphate [cytosol] + Pyruvate [cytosol]
   Genes: ECED1_4281 and ECED1_2859 and ECED1_2860

182. manganese (Mn+2) transport in via proton symport (periplasm) (MNt2pp)
   H+ [periplasm] + Mn2+ [periplasm] → H+ [cytosol] + Mn2+ [cytosol]
   Genes: ECED1_2838

183. methanesulfonate transport via ABC system (periplasm) (MSO3abcpp)
   ATP [cytosol] + H2O [cytosol] + methanesulfonate [periplasm] → ADP [cytosol] + H+ [cytosol] + methanesulfonate [cytosol] + Phosphate [cytosol]
   Genes: ECED1_0966 and ECED1_0963 and ECED1_0964

184. Nicotinic acid uptake (periplasm) (NACtpp)
   Nicotinate [periplasm] → Nicotinate [cytosol]

185. NMN permease (periplasm) (NMNPtpp)
   NMN [periplasm] → NMN [cytosol]
   Genes: ECED1_0712

186. NMN transport via NMN glycohydrolase (periplasm) (NMNt7pp), EC 3.2.2.14
   H2O [cytosol] + NMN [periplasm] → H+ [cytosol] + Nicotinamide [cytosol] + alpha-D-Ribose 5-phosphate [cytosol]

187. Orotate transport via proton symport (2 H) (periplasm) (OROTt2_2pp)
   2 H+ [periplasm] + Orotate [periplasm] → 2 H+ [cytosol] + Orotate [cytosol]
   Genes: ECED1_4206

188. phosphatidate transport via ABC system (n-C12:0, periplasm) (PA120abcpp)
   ATP [cytosol] + H2O [cytosol] + 1,2-didodecanoyl-sn-glycerol 3-phosphate [cytosol] → ADP [cytosol] + H+ [cytosol] + 1,2-didodecanoyl-sn-glycerol 3-phosphate [periplasm] + Phosphate [cytosol]
   Genes: ECED1_0941

189. phosphatidate transport via ABC system (n-C14:0, periplasm) (PA140abcpp)
   ATP [cytosol] + H2O [cytosol] + 1,2-ditetradecanoyl-sn-glycerol 3-phosphate [cytosol] → ADP [cytosol] + H+ [cytosol] + 1,2-ditetradecanoyl-sn-glycerol 3-phosphate [periplasm] + Phosphate [cytosol]
   Genes: ECED1_0941

190. phosphatidate transport via ABC system (n-C14:1, periplasm) (PA141abcpp)
   ATP [cytosol] + H2O [cytosol] + 1,2-ditetradec-7-enoyl-sn-glycerol 3-phosphate [cytosol] → ADP [cytosol] + H+ [cytosol] + 1,2-ditetradec-7-enoyl-sn-glycerol 3-phosphate [periplasm] + Phosphate [cytosol]
   Genes: ECED1_0941

191. phosphatidate transport via ABC system (n-C16:0, periplasm) (PA160abcpp)
   ATP [cytosol] + H2O [cytosol] + 1,2-dihexadecanoyl-sn-glycerol 3-phosphate [cytosol] → ADP [cytosol] + H+ [cytosol] + 1,2-dihexadecanoyl-sn-glycerol 3-phosphate [periplasm] + Phosphate [cytosol]
   Genes: ECED1_0941

192. phosphatidate transport via ABC system (n-C16:1, periplasm) (PA161abcpp)
   ATP [cytosol] + H2O [cytosol] + 1,2-dihexadec-9-enoyl-sn-glycerol 3-phosphate [cytosol] → ADP [cytosol] + H+ [cytosol] + 1,2-dihexadec-9-enoyl-sn-glycerol 3-phosphate [periplasm] + Phosphate [cytosol]
   Genes: ECED1_0941

193. phosphatidate transport via ABC system (n-C18:0, periplasm) (PA180abcpp)
   ATP [cytosol] + H2O [cytosol] + 1,2-dioctadecanoyl-sn-glycerol 3-phosphate [cytosol] → ADP [cytosol] + H+ [cytosol] + 1,2-dioctadecanoyl-sn-glycerol 3-phosphate [periplasm] + Phosphate [cytosol]
   Genes: ECED1_0941

194. phosphatidate transport via ABC system (n-C18:1, periplasm) (PA181abcpp)
   ATP [cytosol] + H2O [cytosol] + 1,2-dioctadec-11-enoyl-sn-glycerol 3-phosphate [cytosol] → ADP [cytosol] + H+ [cytosol] + 1,2-dioctadec-11-enoyl-sn-glycerol 3-phosphate [periplasm] + Phosphate [cytosol]
   Genes: ECED1_0941

195. phenylacetaldehyde reversible transport via proton symport (periplasm) (PACALDt2rpp)
   H+ [periplasm] + Phenylacetaldehyde [periplasm] ⇌ H+ [cytosol] + Phenylacetaldehyde [cytosol]

196. phosphatidylethanolamine transport via ABC system (n-C12:0, periplasm) (PE120abcpp)
   ATP [cytosol] + H2O [cytosol] + phosphatidylethanolamine (didodecanoyl, n-C12:0) [cytosol] → ADP [cytosol] + H+ [cytosol] + phosphatidylethanolamine (didodecanoyl, n-C12:0) [periplasm] + Phosphate [cytosol]
   Genes: ECED1_0941

197. phosphatidylethanolamine transport via ABC system (n-C14:0, periplasm) (PE140abcpp)
   ATP [cytosol] + H2O [cytosol] + phosphatidylethanolamine (ditetradecanoyl, n-C14:0) [cytosol] → ADP [cytosol] + H+ [cytosol] + phosphatidylethanolamine (ditetradecanoyl, n-C14:0) [periplasm] + Phosphate [cytosol]
   Genes: ECED1_0941

198. phosphatidylethanolamine transport via ABC system (n-C14:1, periplasm) (PE141abcpp)
   ATP [cytosol] + H2O [cytosol] + phosphatidylethanolamine (ditetradec-7-enoyl, n-C14:1) [cytosol] → ADP [cytosol] + H+ [cytosol] + phosphatidylethanolamine (ditetradec-7-enoyl, n-C14:1) [periplasm] + Phosphate [cytosol]
   Genes: ECED1_0941

199. phosphatidylethanolamine transport via ABC system (n-C16:0, periplasm) (PE160abcpp)
   ATP [cytosol] + H2O [cytosol] + phosphatidylethanolamine (dihexadecanoyl, n-C16:0) [cytosol] → ADP [cytosol] + H+ [cytosol] + phosphatidylethanolamine (dihexadecanoyl, n-C16:0) [periplasm] + Phosphate [cytosol]
   Genes: ECED1_0941

200. phosphatidylethanolamine transport via ABC system (n-C16:1, periplasm) (PE161abcpp)
   ATP [cytosol] + H2O [cytosol] + phosphatidylethanolamine (dihexadec-9enoyl, n-C16:1) [cytosol] → ADP [cytosol] + H+ [cytosol] + phosphatidylethanolamine (dihexadec-9enoyl, n-C16:1) [periplasm] + Phosphate [cytosol]
   Genes: ECED1_0941

201. phosphatidylethanolamine transport via ABC system (n-C18:0, periplasm) (PE180abcpp)
   ATP [cytosol] + H2O [cytosol] + phosphatidylethanolamine (dioctadecanoyl, n-C18:0) [cytosol] → ADP [cytosol] + H+ [cytosol] + phosphatidylethanolamine (dioctadecanoyl, n-C18:0) [periplasm] + Phosphate [cytosol]
   Genes: ECED1_0941

202. phosphatidylethanolamine transport via ABC system (n-C18:1, periplasm) (PE181abcpp)
   ATP [cytosol] + H2O [cytosol] + phosphatidylethanolamine (dioctadec-11-enoyl, n-C18:1) [cytosol] → ADP [cytosol] + H+ [cytosol] + phosphatidylethanolamine (dioctadec-11-enoyl, n-C18:1) [periplasm] + Phosphate [cytosol]
   Genes: ECED1_0941

203. phosphatidylglycerol transport via ABC system (n-C12:0, periplasm) (PG120abcpp)
   ATP [cytosol] + H2O [cytosol] + Phosphatidylglycerol (didodecanoyl, n-C12:0) [cytosol] → ADP [cytosol] + H+ [cytosol] + Phosphatidylglycerol (didodecanoyl, n-C12:0) [periplasm] + Phosphate [cytosol]
   Genes: ECED1_0941

204. phosphatidylglycerol transport via ABC system (n-C14:0, periplasm) (PG140abcpp)
   ATP [cytosol] + H2O [cytosol] + Phosphatidylglycerol (ditetradecanoyl, n-C14:0) [cytosol] → ADP [cytosol] + H+ [cytosol] + Phosphatidylglycerol (ditetradecanoyl, n-C14:0) [periplasm] + Phosphate [cytosol]
   Genes: ECED1_0941

205. phosphatidylglycerol transport via ABC system (n-C14:1, periplasm) (PG141abcpp)
   ATP [cytosol] + H2O [cytosol] + Phosphatidylglycerol (ditetradec-7-enoyl, n-C14:1) [cytosol] → ADP [cytosol] + H+ [cytosol] + Phosphatidylglycerol (ditetradec-7-enoyl, n-C14:1) [periplasm] + Phosphate [cytosol]
   Genes: ECED1_0941

206. phosphatidylglycerol transport via ABC system (n-C16:0, periplasm) (PG160abcpp)
   ATP [cytosol] + H2O [cytosol] + Phosphatidylglycerol (dihexadecanoyl, n-C16:0) [cytosol] → ADP [cytosol] + H+ [cytosol] + Phosphatidylglycerol (dihexadecanoyl, n-C16:0) [periplasm] + Phosphate [cytosol]
   Genes: ECED1_0941

207. phosphatidylglycerol transport via ABC system (n-C16:1, periplasm) (PG161abcpp)
   ATP [cytosol] + H2O [cytosol] + Phosphatidylglycerol (dihexadec-9-enoyl, n-C16:1) [cytosol] → ADP [cytosol] + H+ [cytosol] + Phosphatidylglycerol (dihexadec-9-enoyl, n-C16:1) [periplasm] + Phosphate [cytosol]
   Genes: ECED1_0941

208. phosphatidylglycerol transport via ABC system (n-C18:0, periplasm) (PG180abcpp)
   ATP [cytosol] + H2O [cytosol] + Phosphatidylglycerol (dioctadecanoyl, n-C18:0) [cytosol] → ADP [cytosol] + H+ [cytosol] + Phosphatidylglycerol (dioctadecanoyl, n-C18:0) [periplasm] + Phosphate [cytosol]
   Genes: ECED1_0941

209. phosphatidylglycerol transport via ABC system (n-C18:1, periplasm) (PG181abcpp)
   ATP [cytosol] + H2O [cytosol] + Phosphatidylglycerol (dioctadec-11-enoyl, n-C18:1) [cytosol] → ADP [cytosol] + H+ [cytosol] + Phosphatidylglycerol (dioctadec-11-enoyl, n-C18:1) [periplasm] + Phosphate [cytosol]
   Genes: ECED1_0941

210. phosphatidylglycerophosphate transport via ABC system (n-C12:0, periplasm) (PGP120abcpp)
   ATP [cytosol] + H2O [cytosol] + Phosphatidylglycerophosphate (didodecanoyl, n-C12:0) [cytosol] → ADP [cytosol] + H+ [cytosol] + Phosphatidylglycerophosphate (didodecanoyl, n-C12:0) [periplasm] + Phosphate [cytosol]
   Genes: ECED1_0941

211. phosphatidylglycerophosphate transport via ABC system (n-C14:0, periplasm) (PGP140abcpp)
   ATP [cytosol] + H2O [cytosol] + Phosphatidylglycerophosphate (ditetradecanoyl, n-C14:0) [cytosol] → ADP [cytosol] + H+ [cytosol] + Phosphatidylglycerophosphate (ditetradecanoyl, n-C14:0) [periplasm] + Phosphate [cytosol]
   Genes: ECED1_0941

212. phosphatidylglycerophosphate transport via ABC system (n-C14:1, periplasm) (PGP141abcpp)
   ATP [cytosol] + H2O [cytosol] + Phosphatidylglycerophosphate (ditetradec-7-enoyl, n-C14:1) [cytosol] → ADP [cytosol] + H+ [cytosol] + Phosphatidylglycerophosphate (ditetradec-7-enoyl, n-C14:1) [periplasm] + Phosphate [cytosol]
   Genes: ECED1_0941

213. phosphatidylglycerophosphate transport via ABC system (n-C16:0, periplasm) (PGP160abcpp)
   ATP [cytosol] + H2O [cytosol] + Phosphatidylglycerophosphate (dihexadecanoyl, n-C16:0) [cytosol] → ADP [cytosol] + H+ [cytosol] + Phosphatidylglycerophosphate (dihexadecanoyl, n-C16:0) [periplasm] + Phosphate [cytosol]
   Genes: ECED1_0941

214. phosphatidylglycerophosphate transport via ABC system (n-C16:1, periplasm) (PGP161abcpp)
   ATP [cytosol] + H2O [cytosol] + Phosphatidylglycerophosphate (dihexadec-9-enoyl, n-C16:1) [cytosol] → ADP [cytosol] + H+ [cytosol] + Phosphatidylglycerophosphate (dihexadec-9-enoyl, n-C16:1) [periplasm] + Phosphate [cytosol]
   Genes: ECED1_0941

215. phosphatidylglycerophosphate transport via ABC system (n-C18:0, periplasm) (PGP180abcpp)
   ATP [cytosol] + H2O [cytosol] + Phosphatidylglycerophosphate (dioctadecanoyl, n-C18:0) [cytosol] → ADP [cytosol] + H+ [cytosol] + Phosphatidylglycerophosphate (dioctadecanoyl, n-C18:0) [periplasm] + Phosphate [cytosol]
   Genes: ECED1_0941

216. phosphatidylglycerophosphate transport via ABC system (n-C18:1, periplasm) (PGP181abcpp)
   ATP [cytosol] + H2O [cytosol] + Phosphatidylglycerophosphate (dioctadec-11-enoyl, n-C18:1) [cytosol] → ADP [cytosol] + H+ [cytosol] + Phosphatidylglycerophosphate (dioctadec-11-enoyl, n-C18:1) [periplasm] + Phosphate [cytosol]
   Genes: ECED1_0941

217. protoheme transport via ABC system (periplasm) (PHEMEabcpp), EC 3.6.3.41
   ATP [cytosol] + H2O [cytosol] + Protoheme [cytosol] → ADP [cytosol] + H+ [cytosol] + Protoheme [periplasm] + Phosphate [cytosol]
   Genes: ECED1_2666 and ECED1_2665 and ECED1_2664 and ECED1_2663 and ECED1_2662

218. L-phenylalanine reversible transport via proton symport (periplasm) (PHEt2rpp)
   H+ [periplasm] + L-Phenylalanine [periplasm] ⇌ H+ [cytosol] + L-Phenylalanine [cytosol]
   Genes: ECED1_1623 or ECED1_0110 or ECED1_0568

219. Pantothenate sodium symporter (periplasm) (PNTOt4pp)
   Sodium [periplasm] + (R)-Pantothenate [periplasm] → Sodium [cytosol] + (R)-Pantothenate [cytosol]
   Genes: ECED1_3917

220. propanal transport via channel (periplasm) (PPALtpp)
   Propanal [cytosol] ⇌ Propanal [periplasm]

221. Na+/Propionate symporter (periplasm) (PPAt4pp)
   Sodium [periplasm] + Propionate (n-C3:0) [periplasm] → Sodium [cytosol] + Propionate (n-C3:0) [cytosol]
   Genes: ECED1_1171

222. 3-phenylpropionate transport via proton symport, reversible (periplasm) (PPPNt2rpp)
   H+ [periplasm] + Phenylpropanoate [periplasm] ⇌ H+ [cytosol] + Phenylpropanoate [cytosol]
   Genes: ECED1_2968

223. L-Prolinylglycine (Pro-Gly) transport via ABC system (periplasm) (PROGLYabcpp)
   ATP [cytosol] + H2O [cytosol] + L-Prolinylglycine [periplasm] → ADP [cytosol] + H+ [cytosol] + Phosphate [cytosol] + L-Prolinylglycine [cytosol]
   Genes: ECED1_4223 and ECED1_4222 and ECED1_4221 and ECED1_4220 and ECED1_4219

224. L-proline transport via ABC system (periplasm) (PROabcpp)
   ATP [cytosol] + H2O [cytosol] + L-Proline [periplasm] → ADP [cytosol] + H+ [cytosol] + Phosphate [cytosol] + L-Proline [cytosol]
   Genes: ECED1_3132 and ECED1_3133 and ECED1_3134

225. L-proline reversible transport via proton symport (periplasm) (PROt2rpp)
   H+ [periplasm] + L-Proline [periplasm] ⇌ H+ [cytosol] + L-Proline [cytosol]
   Genes: ECED1_4845

226. Na+/Proline-L symporter (periplasm) (PROt4pp)
   Sodium [periplasm] + L-Proline [periplasm] → Sodium [cytosol] + L-Proline [cytosol]
   Genes: ECED1_1171

227. putrescine transport via ABC system (periplasm) (PTRCabcpp), EC 3.6.3.31
   ATP [cytosol] + H2O [cytosol] + Putrescine [periplasm] → ADP [cytosol] + H+ [cytosol] + Phosphate [cytosol] + Putrescine [cytosol]
   Genes: (ECED1_1269 and ECED1_1268 and ECED1_1267 and ECED1_1266) or (ECED1_1594 and ECED1_1595 and ECED1_1596 and ECED1_1597)

228. putrescine/ornithine antiporter (periplasm) (PTRCORNt7pp)
   Ornithine [cytosol] + Putrescine [periplasm] ⇌ Ornithine [periplasm] + Putrescine [cytosol]
   Genes: ECED1_0671

229. arginine/ornithine antiporter (periplasm) (ARGORNt7pp)
   L-Arginine [periplasm] + Ornithine [cytosol] ⇌ L-Arginine [cytosol] + Ornithine [periplasm]
   Genes: ECED1_1804

230. Arginine/agmatine antiport (periplasm) (ARGAGMt7pp)
   Agmatine [cytosol] + L-Arginine [periplasm] ⇌ Agmatine [periplasm] + L-Arginine [cytosol]
   Genes: ECED1_4849

231. L-arginine transport out via proton antiport (cytoplasm to periplasm) (ARGt3pp)
   L-Arginine [cytosol] + H+ [periplasm] → L-Arginine [periplasm] + H+ [cytosol]
   Genes: ECED1_3378

232. L-arginine transport via ABC system (periplasm) (ARGabcpp), EC 3.6.3.21
   L-Arginine [periplasm] + ATP [cytosol] + H2O [cytosol] → ADP [cytosol] + L-Arginine [cytosol] + H+ [cytosol] + Phosphate [cytosol]
   Genes: (ECED1_2774 and ECED1_2771 and ECED1_2770 and ECED1_2772) or (ECED1_0828 and ECED1_0825 and ECED1_0826 and ECED1_0829 and ECED1_0827)

233. ornithine transport via ABC system (periplasm) (ORNabcpp), EC 3.6.3.21
   ATP [cytosol] + H2O [cytosol] + Ornithine [periplasm] → ADP [cytosol] + H+ [cytosol] + Ornithine [cytosol] + Phosphate [cytosol]
   Genes: ECED1_2774 and ECED1_2771 and ECED1_2770 and ECED1_2772

234. putrescine transport in via proton symport (PTRCt2pp)
   H+ [periplasm] + Putrescine [periplasm] → H+ [cytosol] + Putrescine [cytosol]
   Genes: puuP or ECED1_0671

235. pyridoxamine import (PYDAMtpp)
   Pyridoxamine [periplasm] → Pyridoxamine [cytosol]

236. pyridoxine import (PYDXNtpp)
   Pyridoxine [periplasm] → Pyridoxine [cytosol]

237. pyridoxal import (PYDXtpp)
   Pyridoxal [periplasm] → Pyridoxal [cytosol]

238. Quinate transport (periplasm) (QUIN2tpp)
   Quinate [periplasm] ⇌ Quinate [cytosol]

239. D-ribose transport via ABC system (periplasm) (RIBabcpp), EC 3.6.3.17
   ATP [cytosol] + H2O [cytosol] + D-Ribose [periplasm] → ADP [cytosol] + H+ [cytosol] + Phosphate [cytosol] + D-Ribose [cytosol]
   Genes: (ECED1_5086 and ECED1_5084 and ECED1_5085 and ECED1_5086) or (ECED1_4439 and ECED1_4441 and ECED1_4440 and ECED1_4438) or (ECED1_4821 and ECED1_4822 and ECED1_4820)

240. L-rhamnose transport via proton symport (periplasm) (RMNtpp)
   H+ [periplasm] + L-Rhamnose [periplasm] → H+ [cytosol] + L-Rhamnose [cytosol]
   Genes: ECED1_4609

241. D-sorbitol transport via PEP:Pyr PTS (periplasm) (SBTptspp)
   Phosphoenolpyruvate [cytosol] + D-Sorbitol [periplasm] → Pyruvate [cytosol] + D-Sorbitol 6-phosphate [cytosol]
   Genes: ECED1_2859 and ECED1_2860 and ECED1_3151 and ECED1_3153 and ECED1_3152

242. L-serine reversible transport via proton symport (periplasm) (SERt2rpp)
   H+ [periplasm] + L-Serine [periplasm] ⇌ H+ [cytosol] + L-Serine [cytosol]
   Genes: ECED1_3249 or ECED1_3781

243. L-serine via sodium symport (periplasm) (SERt4pp)
   Sodium [periplasm] + L-Serine [periplasm] → Sodium [cytosol] + L-Serine [cytosol]
   Genes: ECED1_3756

244. shikimate transport in via proton symport (periplasm) (SKMt2pp)
   H+ [periplasm] + Shikimate [periplasm] → H+ [cytosol] + Shikimate [cytosol]
   Genes: ECED1_2287

245. sucrose transport via PEP:Pyr  (periplasm) (SUCptspp)
   Phosphoenolpyruvate [cytosol] + Sucrose [periplasm] → Pyruvate [cytosol] + Sucrose 6-phosphate [cytosol]
   Genes: ECED1_2861 and ECED1_2871 and ECED1_2859 and ECED1_2860

246. sulfoacetate transport via ABC system (periplasm) (SULFACabcpp)
   ATP [cytosol] + H2O [cytosol] + sulfoacetate [periplasm] → ADP [cytosol] + H+ [cytosol] + Phosphate [cytosol] + sulfoacetate [cytosol]
   Genes: ECED1_0966 and ECED1_0963 and ECED1_0964

247. D-tartrate transport via proton symport (3 H) (periplasm) (TARTt2_3pp)
   3 H+ [periplasm] + D-tartrate [periplasm] → 3 H+ [cytosol] + D-tartrate [cytosol]
   Genes: ECED1_4856

248. taurine transport via ABC system (periplasm) (TAURabcpp), EC 3.6.3.36
   ATP [cytosol] + H2O [cytosol] + Taurine [periplasm] → ADP [cytosol] + H+ [cytosol] + Phosphate [cytosol] + Taurine [cytosol]
   Genes: ECED1_0392 and ECED1_0393 and ECED1_0394

249. thiol:disulfide reductase (DsbC) (TDSR1)
   protein disulfide isomerase II (oxidized) [periplasm] + fused thiol:disulfide interchange protein (reduced) [cytosol] → protein disulfide isomerase II (reduced) [periplasm] + fused thiol:disulfide interchange protein (oxidized) [cytosol]
   Genes: ECED1_3352 and ECED1_4924

250. thiol:disulfide reductase (DsbG) (TDSR2)
   fused thiol:disulfide interchange protein (reduced) [cytosol] + periplasmic disulfide isomerase/thiol-disulphide oxidase (oxidized) [periplasm] → fused thiol:disulfide interchange protein (oxidized) [cytosol] + periplasmic disulfide isomerase/thiol-disulphide oxidase (reduced) [periplasm]
   Genes: ECED1_4924 and ECED1_0603

251. thymidine transport in via proton symport (periplasm) (THMDt2pp)
   H+ [periplasm] + Thymidine [periplasm] → H+ [cytosol] + Thymidine [cytosol]
   Genes: ECED1_2839 or ECED1_3427

252. thiamine transport via ABC system (periplasm) (THMabcpp)
   ATP [cytosol] + H2O [cytosol] + Thiamin [periplasm] → ADP [cytosol] + H+ [cytosol] + Phosphate [cytosol] + Thiamin [cytosol]
   Genes: ECED1_0069 and ECED1_0068 and ECED1_0067

253. thymine transport out via proton antiport (periplasm) (THYMt3pp)
   H+ [periplasm] + Thymine [cytosol] → H+ [cytosol] + Thymine [periplasm]

254. trehalose transport via PEP:Pyr PTS (periplasm) (TREptspp), EC 2.7.1.69
   Phosphoenolpyruvate [cytosol] + Trehalose [periplasm] → Pyruvate [cytosol] + alpha,alpha'-Trehalose 6-phosphate [cytosol]
   Genes: ECED1_2861 and ECED1_2859 and ECED1_2860 and ECED1_5095

255. L-tryptophan reversible transport via proton symport (periplasm) (TRPt2rpp)
   H+ [periplasm] + L-Tryptophan [periplasm] ⇌ H+ [cytosol] + L-Tryptophan [cytosol]
   Genes: ECED1_3821 or ECED1_4400 or ECED1_1623 or ECED1_0110

256. L-tyrosine reversible transport via proton symport (periplasm) (TYRt2rpp)
   H+ [periplasm] + L-Tyrosine [periplasm] ⇌ H+ [cytosol] + L-Tyrosine [cytosol]
   Genes: ECED1_1623 or ECED1_2175 or ECED1_0110 or ECED1_0568

257. uracil transport in via proton symport (periplasm) (URAt2pp)
   H+ [periplasm] + Uracil [periplasm] → H+ [cytosol] + Uracil [cytosol]
   Genes: ECED1_2920

258. Urea transport via facilitate diffusion (periplasm) (UREAtpp)
   Urea [periplasm] ⇌ Urea [cytosol]
   Genes: ECED1_4629

259. uridine transport in via proton symport (periplasm) (URIt2pp)
   H+ [periplasm] + Uridine [periplasm] → H+ [cytosol] + Uridine [cytosol]
   Genes: ECED1_2839 or ECED1_3427

260. L-valine transport via ABC system (periplasm) (VALabcpp)
   ATP [cytosol] + H2O [cytosol] + L-Valine [periplasm] → ADP [cytosol] + H+ [cytosol] + Phosphate [cytosol] + L-Valine [cytosol]
   Genes: ECED1_4127 and ECED1_4128 and ECED1_4130 and ECED1_4133 and ECED1_4129

261. L-valine reversible transport via proton symport (periplasm) (VALt2rpp)
   H+ [periplasm] + L-Valine [periplasm] ⇌ H+ [cytosol] + L-Valine [cytosol]
   Genes: ECED1_0424 or (ECED1_3137 and ECED1_3136)

262. xanthine transport in via proton symport (periplasm) (XANt2pp)
   H+ [periplasm] + Xanthine [periplasm] → H+ [cytosol] + Xanthine [cytosol]
   Genes: ECED1_4339 or ECED1_3342

263. xanthine reversible transport (periplasm) (XANtpp)
   Xanthine [periplasm] ⇌ Xanthine [cytosol]

264. Xanthosine transport via proton symport (periplasm) (XTSNt2rpp)
   H+ [periplasm] + Xanthosine [periplasm] ⇌ H+ [cytosol] + Xanthosine [cytosol]
   Genes: ECED1_2849

265. L-xylulose transport in via proton symport (periplasm) (XYLUt2pp)
   H+ [periplasm] + L-Xylulose [periplasm] → H+ [cytosol] + L-Xylulose [cytosol]
   Genes: ECED1_4266 and ECED1_4267 and ECED1_4268

266. Tartrate facilitated transport periplasm (TARTRtpp)
   L-tartrate [periplasm] ⇌ L-tartrate [cytosol]

267. Tartrate/succinate antiporter (periplasm) (TARTRt7pp)
   Succinate [cytosol] + L-tartrate [periplasm] ⇌ Succinate [periplasm] + L-tartrate [cytosol]
   Genes: ECED1_3732

268. succinate transport via proton symport (2 H) (periplasm) (SUCCt2_2pp)
   2 H+ [periplasm] + Succinate [periplasm] → 2 H+ [cytosol] + Succinate [cytosol]
   Genes: ECED1_4206

269. Citrate transport via succinate antiport (periplasm) (CITt7pp)
   Citrate [periplasm] + Succinate [cytosol] → Citrate [cytosol] + Succinate [periplasm]
   Genes: ECED1_0609

270. citrate transport out via proton antiport (periplasm) (CITt3pp)
   Citrate [cytosol] + H+ [periplasm] → Citrate [periplasm] + H+ [cytosol]

271. Succintate transport via proton symport (3 H) (periplasm) (SUCCt2_3pp)
   3 H+ [periplasm] + Succinate [periplasm] → 3 H+ [cytosol] + Succinate [cytosol]
   Genes: ECED1_4856 or ECED1_4926

272. succinate:aspartate antiporter (periplasm) (SUCASPtpp)
   L-Aspartate [periplasm] + Succinate [cytosol] → L-Aspartate [cytosol] + Succinate [periplasm]
   Genes: ECED1_4926 or ECED1_4856 or ECED1_0618 Closed in the default model.

273. succinate transport out via proton antiport (periplasm) (SUCCt3pp)
   H+ [periplasm] + Succinate [cytosol] → H+ [cytosol] + Succinate [periplasm]

274. succinate:fumarate antiporter (periplasm) (SUCFUMtpp)
   Fumarate [periplasm] + Succinate [cytosol] → Fumarate [cytosol] + Succinate [periplasm]
   Genes: ECED1_4856 or ECED1_0618 or ECED1_4926 Closed in the default model.

275. succinate:malate antiporter (periplasm) (SUCMALtpp)
   L-Malate [periplasm] + Succinate [cytosol] → L-Malate [cytosol] + Succinate [periplasm]
   Genes: ECED1_4926 or ECED1_4856 or ECED1_0618 Closed in the default model.

276. L-malate transport out via proton antiport (periplasm) (MALt3pp)
   H+ [periplasm] + L-Malate [cytosol] → H+ [cytosol] + L-Malate [periplasm]

277. Malate transport via proton symport (2 H) (periplasm) (MALt2_2pp)
   2 H+ [periplasm] + L-Malate [periplasm] → 2 H+ [cytosol] + L-Malate [cytosol]
   Genes: ECED1_4206

278. Malate transport via proton symport (3 H) (periplasm) (MALt2_3pp)
   3 H+ [periplasm] + L-Malate [periplasm] → 3 H+ [cytosol] + L-Malate [cytosol]
   Genes: ECED1_4856 or ECED1_4926

279. succinate:D-tartrate antiporter (periplasm) (SUCTARTtpp)
   Succinate [cytosol] + D-tartrate [periplasm] → Succinate [periplasm] + D-tartrate [cytosol]
   Genes: ECED1_4856 Closed in the default model.

280. Aminoimidazole riboside facilitated transport periplasm (AIRStpp)
   Aminoimidazole-riboside [periplasm] ⇌ Aminoimidazole-riboside [cytosol]

281. L cystine uptake via ABC system periplasm (CYSIabcpp), EC 3.6.3.21
   ATP [cytosol] + L-Cystine [periplasm] + H2O [cytosol] → ADP [cytosol] + L-Cystine [cytosol] + H+ [cytosol] + Phosphate [cytosol]

282. 4-hydroxy-L-threonine transport (4HTHRtrpp)
   4-Hydroxy-L-threonine [periplasm] + H+ [periplasm] ⇌ 4-Hydroxy-L-threonine [cytosol] + H+ [cytosol]
   Genes: ECED1_3781

283. 1-deoxy-d-xyluose transport (DXYLUDtpp)
   1-deoxy-D-xylulose [periplasm] + H+ [periplasm] → 1-deoxy-D-xylulose [cytosol] + H+ [cytosol]

284. deoxy D ribose transport via proton symport periplasm (DRIBtpp)
   2-Deoxy-D-ribose [periplasm] + H+ [periplasm] ⇌ 2-Deoxy-D-ribose [cytosol] + H+ [cytosol]
   Genes: ECED1_0325

285. Oxaloacetate transport via proton symport 2 H  periplasm (OAAt2_2pp)
   2 H+ [periplasm] + Oxaloacetate [periplasm] → 2 H+ [cytosol] + Oxaloacetate [cytosol]
   Genes: ECED1_4206

286. L-galactonate transport via proton symport (periplasm) (GALCTNLt2pp)
   L-Galactonate [periplasm] + H+ [periplasm] → L-Galactonate [cytosol] + H+ [cytosol]
   Genes: ECED1_4667

287. 4 hydroxyphenylacetate transport in via proton symport periplasm (4HOXPACt2pp)
   4-Hydroxyphenylacetate [periplasm] + H+ [periplasm] → 4-Hydroxyphenylacetate [cytosol] + H+ [cytosol]
   Genes: ECED1_2712

288. Cyanate transport via proton symport (periplasm) (CYNTt2pp)
   Cyanate [periplasm] + H+ [periplasm] → Cyanate [cytosol] + H+ [cytosol]

289. 2-O-alpha-mannosyl-D-glycerate transport via PEP:Pyr PTS (periplasm) (MANGLYCptspp)
   2(alpha-D-Mannosyl)-D-glycerate [periplasm] + Phosphoenolpyruvate [cytosol] → 2(alpha-D-Mannosyl-6-phosphate)-D-glycerate [cytosol] + Pyruvate [cytosol]

290. psicoselysine transport via proton symport (periplasm) (PSCLYSt2pp)
   H+ [periplasm] + psicoselysine [periplasm] → H+ [cytosol] + psicoselysine [cytosol]

291. S-methylmethionine permease (periplasm) (MMETt2pp)
   H+ [periplasm] + S-Methyl-L-methionine [periplasm] → H+ [cytosol] + S-Methyl-L-methionine [cytosol]

292. N-Acetyl-D-galactosamine transport via PEP:Pyr PTS  (periplasm) (ACGALptspp)
   N-Acetyl-D-galactosamine [periplasm] + Phosphoenolpyruvate [cytosol] → N Acetyl D galactosamine 6 phosphate [cytosol] + Pyruvate [cytosol]
   Genes: ECED1_3795 and ECED1_3796 and ECED1_3797 and ECED1_3798 and ECED1_3799

293. L-arabinose transport via ABC system (periplasm) (ARBabcpp), EC 3.6.3.17
   L-Arabinose [periplasm] + ATP [cytosol] + H2O [cytosol] → ADP [cytosol] + L-Arabinose [cytosol] + H+ [cytosol] + Phosphate [cytosol]
   Genes: ECED1_2166 and ECED1_2165 and ECED1_2164

294. L-arabinose transport via proton symport (periplasm) (ARBt2rpp)
   L-Arabinose [periplasm] + H+ [periplasm] ⇌ L-Arabinose [cytosol] + H+ [cytosol]
   Genes: ECED1_3298

295. L-arabinose transport via proton antiport (periplasm) (ARBt3ipp)
   L-Arabinose [cytosol] + H+ [periplasm] → L-Arabinose [periplasm] + H+ [cytosol]
   Genes: ECED1_1656

296. Lysine/Cadaverine antiporter (periplasm) (CADVtpp)
   1,5-Diaminopentane [cytosol] + H+ [periplasm] + L-Lysine [periplasm] → 1,5-Diaminopentane [periplasm] + H+ [cytosol] + L-Lysine [cytosol]
   Genes: ECED1_4868

297. L-lysine transport out via proton antiport (cytoplasm to periplasm) (LYSt3pp)
   H+ [periplasm] + L-Lysine [cytosol] → H+ [cytosol] + L-Lysine [periplasm]
   Genes: ECED1_3378

298. L-lysine transport via ABC system (periplasm) (LYSabcpp), EC 3.6.3.21
   ATP [cytosol] + H2O [cytosol] + L-Lysine [periplasm] → ADP [cytosol] + H+ [cytosol] + L-Lysine [cytosol] + Phosphate [cytosol]
   Genes: ECED1_2774 and ECED1_2771 and ECED1_2770 and ECED1_2772

299. L-lysine transport in via proton symport (periplasm) (LYSt2pp)
   H+ [periplasm] + L-Lysine [periplasm] → H+ [cytosol] + L-Lysine [cytosol]
   Genes: ECED1_2605

300. D-carnitine transport via ABC system (periplasm) (CRNDabcpp)
   ATP [cytosol] + D-Carnitine [periplasm] + H2O [cytosol] → ADP [cytosol] + D-Carnitine [cytosol] + H+ [cytosol] + Phosphate [cytosol]
   Genes: ECED1_3132 and ECED1_3133 and ECED1_3134

301. D-carnitine outward transport (H+ antiport) (CRNDt2rpp)
   D-Carnitine [periplasm] + H+ [periplasm] ⇌ D-Carnitine [cytosol] + H+ [cytosol]
   Genes: ECED1_4845

302. L-carnitine/D-carnitine antiporter (periplasm) (CRNt8pp)
   D-Carnitine [cytosol] + L-Carnitine [periplasm] → D-Carnitine [periplasm] + L-Carnitine [cytosol]
   Genes: ECED1_0039

303. L-cysteine export via ABC system (cytoplasm to periplasm) (CYSabc2pp), EC 3.6.3.21
   ATP [cytosol] + L-Cysteine [cytosol] + H2O [cytosol] → ADP [cytosol] + L-Cysteine [periplasm] + H+ [cytosol] + Phosphate [cytosol]
   Genes: ECED1_0860 and ECED1_0861

304. L-cysteine uptake via ABC system (periplasm) (CYSabcpp), EC 3.6.3.21
   ATP [cytosol] + L-Cysteine [periplasm] + H2O [cytosol] → ADP [cytosol] + L-Cysteine [cytosol] + H+ [cytosol] + Phosphate [cytosol]

305. L-cysteine export via facilitated transport (CYStpp)
   L-Cysteine [cytosol] → L-Cysteine [periplasm]
   Genes: ECED1_3009 or ECED1_1663

306. formate transport via proton symport (uptake only, periplasm) (FORt2pp)
   Formate [periplasm] + H+ [periplasm] → Formate [cytosol] + H+ [cytosol]
   Genes: ECED1_0931

307. formate transport via diffusion (cytoplasm to periplasm) (FORtppi)
   Formate [cytosol] → Formate [periplasm]
   Genes: ECED1_0931

308. glutathione export via ABC system (cytoplasm to periplasm) (GTHRDabc2pp)
   ATP [cytosol] + Reduced glutathione [cytosol] + H2O [cytosol] → ADP [cytosol] + Reduced glutathione [periplasm] + H+ [cytosol] + Phosphate [cytosol]
   Genes: ECED1_0860 and ECED1_0861

309. Reduced glutathione via ABC system (periplasm) (GTHRDabcpp)
   ATP [cytosol] + Reduced glutathione [periplasm] + H2O [cytosol] → ADP [cytosol] + Reduced glutathione [cytosol] + H+ [cytosol] + Phosphate [cytosol]
   Genes: ECED1_0793 and ECED1_0794 and ECED1_0795 and ECED1_0796

310. Indole transport via proton symport, reversible (periplasm) (INDOLEt2rpp)
   H+ [periplasm] + Indole [periplasm] ⇌ H+ [cytosol] + Indole [cytosol]
   Genes: ECED1_3821

311. Indole transport via proton symport; irreversible (periplasm) (INDOLEt2pp)
   H+ [cytosol] + Indole [cytosol] → H+ [periplasm] + Indole [periplasm]
   Genes: ECED1_0486

312. Lactose transport via proton aniport (periplasm) (LCTSt3ipp)
   H+ [periplasm] + Lactose [cytosol] → H+ [cytosol] + Lactose [periplasm]
   Genes: ECED1_1656

313. Lactose transport via proton symport (periplasm) (LCTStpp)
   H+ [periplasm] + Lactose [periplasm] ⇌ H+ [cytosol] + Lactose [cytosol]
   Genes: ECED1_0371

314. spermidine transport via ABC system (periplasm) (SPMDabcpp), EC 3.6.3.31
   ATP [cytosol] + H2O [cytosol] + Spermidine [periplasm] → ADP [cytosol] + H+ [cytosol] + Phosphate [cytosol] + Spermidine [cytosol]
   Genes: (ECED1_1269 and ECED1_1268 and ECED1_1267 and ECED1_1266) or (ECED1_1594 and ECED1_1595 and ECED1_1596 and ECED1_1597)

315. spermidine transport out via proton antiport (periplasm) (SPMDt3pp)
   H+ [periplasm] + Spermidine [cytosol] → H+ [cytosol] + Spermidine [periplasm]
   Genes: ECED1_1768 and ECED1_1769

316. L-threonine transport via ABC system (periplasm) (THRabcpp)
   ATP [cytosol] + H2O [cytosol] + L-Threonine [periplasm] → ADP [cytosol] + H+ [cytosol] + Phosphate [cytosol] + L-Threonine [cytosol]
   Genes: ECED1_4127 and ECED1_4128 and ECED1_4130 and ECED1_4133 and ECED1_4129

317. L-threonine efflux transport via proton antiport (periplasm) (THRt2pp)
   H+ [periplasm] + L-Threonine [cytosol] → H+ [cytosol] + L-Threonine [periplasm]
   Genes: ECED1_4508

318. L-threonine reversible transport via proton symport (periplasm) (THRt2rpp)
   H+ [periplasm] + L-Threonine [periplasm] ⇌ H+ [cytosol] + L-Threonine [cytosol]
   Genes: ECED1_3781

319. L-threonine  via sodium symport (periplasm) (THRt4pp)
   Sodium [periplasm] + L-Threonine [periplasm] → Sodium [cytosol] + L-Threonine [cytosol]
   Genes: ECED1_3756

320. D-arabinose transport via proton antiport (periplasm) (DARBt3ipp)
   D-Arabinose [cytosol] + H+ [periplasm] → D-Arabinose [periplasm] + H+ [cytosol]
   Genes: ECED1_1656

321. D-arabinose transport via proton symport (periplasm) (DARBt2rpp)
   D-Arabinose [periplasm] + H+ [periplasm] ⇌ D-Arabinose [cytosol] + H+ [cytosol]
   Genes: ECED1_3298

322. D-arabinose transport via ABC system (periplasm) (DARBabcpp)
   D-Arabinose [periplasm] + ATP [cytosol] + H2O [cytosol] → ADP [cytosol] + D-Arabinose [cytosol] + H+ [cytosol] + Phosphate [cytosol]
   Genes: ECED1_2166 and ECED1_2165 and ECED1_2164